AGORA2 Lactobacillus rhamnosus ATCC 8530: Exchange/demand reaction
Organism: Lactobacillus rhamnosus ATCC 8530
504 reactions and 125 genes.
Reactions are grouped by the subsystem they have in other AGORA2 strains.

reaction | equation | compartment | EC | gene rule | PMID
Demand for ATP, Cytosolic | ATP + H2O => ADP + H+ + phosphate | cytoplasm | - | - | -
DNA replication | => DNA replication | cytoplasm | - | LRHK_RS06000 and LRHK_RS07820 and LRHK_RS00005 and LRHK_RS10185 and LRHK_RS06405 and (LRHK_RS00065 or LRHK_RS00075 or WP_005689589.1 or ssb [WP_005690380.1] or ssb [WP_005690377.1]) and (topA [WP_005689318.1] or LRHK_RS06365) and LRHK_RS04775 and LRHK_RS06255 and LRHK_RS07335 and LRHK_RS06165 and (LRHK_RS00030 or gyrB [WP_005690389.1]) and (dnaG [WP_005689464.1] or LRHK_RS06835) and (LRHK_RS06200 or EL173_RS07185 [WP_005689268.1]) and LRHK_RS07435 and unknown gene and LRHK_RS06205 and LRHK_RS00010 and LRHK_RS10155 and LRHK_RS04770 and LRHK_RS06400 and (gyrA [WP_005690388.1] or LRHK_RS00035) and unknown gene | -
Protein biosynthesis | => Protein biosynthesis | cytoplasm | - | LRHK_RS05795 and LRHK_RS06010 and LRHK_RS06905 and LRHK_RS11150 and LRHK_RS11245 and LRHK_RS10490 and LRHK_RS11080 and LRHK_RS11215 and LRHK_RS11235 and LRHK_RS11195 and LRHK_RS10240 and LRHK_RS04785 and LRHK_RS07660 and LRHK_RS07235 and LRHK_RS11135 and LRHK_RS05645 and LRHK_RS11225 and LRHK_RS11260 and LRHK_RS06930 and LRHK_RS12240 and LRHK_RS07780 and LRHK_RS12140 and LRHK_RS10235 and LRHK_RS07975 and LRHK_RS11240 and unknown gene and LRHK_RS11250 and unknown gene and LRHK_RS11210 and LRHK_RS11400 and LRHK_RS11185 and LRHK_RS07520 and LRHK_RS11190 and (LRHK_RS07430 or fmt [WP_014571373.1]) and LRHK_RS00080 and LRHK_RS07655 and LRHK_RS00590 and (LRHK_RS04090 or LRHK_RS10965) and LRHK_RS07530 and LRHK_RS11295 and LRHK_RS11170 and LRHK_RS06140 and LRHK_RS08470 and LRHK_RS07775 and LRHK_RS07395 and LRHK_RS11290 and LRHK_RS05615 and LRHK_RS00070 and LRHK_RS06845 and LRHK_RS11265 and LRHK_RS11950 and LRHK_RS11175 and LRHK_RS06735 and LRHK_RS03505 and LRHK_RS04795 and LRHK_RS11180 and LRHK_RS06005 and LRHK_RS11230 and LRHK_RS07305 and LRHK_RS07285 and LRHK_RS10295 and (LRHK_RS08525 or LRHK_RS10355) and LRHK_RS11075 and LRHK_RS10475 and (LRHK_RS11430 or tilS [WP_005691252.1]) and LRHK_RS11145 and LRHK_RS13700 and LRHK_RS11255 and LRHK_RS03975 and LRHK_RS09105 and LRHK_RS06840 and LRHK_RS11220 and LRHK_RS04790 and LRHK_RS06935 and LRHK_RS11205 and LRHK_RS11200 and LRHK_RS07815 | -
RNA transcription | => RNA transcription | cytoplasm | - | (LRHK_RS06830 or WP_029606614.1) and LRHK_RS06270 and LRHK_RS11140 and (EL173_RS10310 [WP_005692861.1] or LRHK_RS07340 or rnc [WP_005711658.1] or EL173_RS11880 [WP_005692354.1]) and (LRHK_RS11320 or LRHK_RS08545) and LRHK_RS13170 and LRHK_RS11315 and LRHK_RS13165 and (LRHK_RS13695 or rnpA [WP_005685694.1]) and unknown gene and LRHK_RS07185 and unknown gene and LRHK_RS07290 | -
Boundary reactions, cytoplasm, leaves the system: 5-Methylthio-D-ribose; glycolaldehyde; Hydroquinone; Sodium; 5-Deoxyadenosine; teichuronic acid (GlcA + GalNac, 45 repeating unit).
Boundary reactions, cytoplasm, both ways: 4,5-dihydroxy-2,3-pentanedione; Produced biomass; Peptidoglycan polymer (n-1 subunits).
Boundary reactions, extracellular, both ways: 1-hydroxy S-ibuprofen; 1-hydroxy S-ibuprofen-glucuronide; 1-OH-midazolam-glucuronide; 1-OH-midazolam; 2-hydroxy-atorvastatin-acid / ortho-hydroxy-atorvastatin acid; 2-hydroxy-atorvastatin-acyl-glucuronide; 2-hydroxy-atorvastatin-lactone / ortho-hydroxy-atorvastatin lactone; 2-hydroxy-atorvastatin-lactone-glucuronide; 2-hydroxy-S-ibuprofen; 2-hydroxy S-ibuprofen-glucuronide; 2-Hydroxycarbamazepine; 2-Hydroxy Carbamazepine Glucuronide; 2-Hydroxymetronidazole; 2-Hydroxymetronidazole Glucuronide; 3-hydroxy S-ibuprofen; 3-hydroxy S-ibuprofen-glucuronide; 3-methoxy-acetaminophen; 3-Hydroxycarbamazepine; 3-Hydroxy Carbamazepine Glucuronide; 3-Hydroxydesloratadine; 3-Hydroxydesloratadine Glucuronide; 3-Hydroxy N-Desethylamiodarone (3-Hydroxy_MDEA) (M8); 3-Hydroxy N-Desethylamiodarone Glucuronide (3-Hydroxy_MDEA_Glc) (M15); 3-Hydroxymorphinan; 3-Hydroxymorphinan O-Glucuronide; 4-Aminobutanoate; 4-Aminobenzoate; 4-Amino-5-hydroxymethyl-2-methylpyrimidine; 4-Dehydroxytempol; 4-Dehydroxytempol 1-O-Glucuronide; 4-OH-midazolam-glucuronide; 4-Hydroxydiclofenac; 4-Hydroxydiclofenac Glucuronide; 4-Hydroxybenzyl Ketoprofen; 4-Hydroxybenzyl Ketoprofen Glucuronide; 4-Hydroxy Levamisole (M1); 4-Hydroxy Levamisole Glucuronide; 4-Hydroxymethamphetamine; 4-Hydroxymethamphetamine Glucuronide; 4-Hydroxypropanolol; 4-Hydroxypropranolol Glucuronide; 4-Hydroxytriazolam; 4-Hydroxy Triazolam Glucuronide; 4-Hydroxyvoriconazole; 4-Hydroxyvoriconazole Glucuronide; 4-OH-midazolam; 5-Methyltetrahydrofolate; 5-Hydroxy-Sulfapyridine; 5-Hydroxy-Sulfapyridine-O-Glucuronide; 5-hydroxy-fluvastatin; 5-hydroxy-fluvastatin-glucuronide; 6-beta-OH-gliclazide; 6-beta-OH-gliclazide-glucuronide; 6-hydroxy-fluvastatin; 6-hydroxy-fluvastatin-glucuronide; 7-Aminoclonazepam; 7-beta-OH-gliclazide; 7-beta-OH-gliclazide-glucuronide; 7-hydroxy-Efavirenz; 7-hydroxy-Efavirenz Glucuronide; 8,14-Dihydroxyefavirenz; 8,14-Dihydroxyefavirenz Glucuronide; 8-hydroxy-Efavirenz; 8-hydroxy-Efavirenz Glucuronide; chenodeoxycholate; L-cysteate(1-); N-Hydroxylated Phenacetin; N-Hydroxylated Phenacetin Glucuronide; R-6-Hydroxywarfarin; R-6-Hydroxywarfarin Glucuronate; R-7-Hydroxywarfarin; R-7-Hydroxy Warfarin Glucuronate; R-8-Hydroxywarfarin; R-8-Hydroxywarfarin Glucuronate; S-4-Hydroxywarfarin; S-4-Hydroxywarfarin Glucuronate; S-6-Hydroxywarfarin; S-6-Hydroxywarfarin Glucuronate; Acetate; Acetyl 4-Aminobenzoylglycine; Acetyl 4-Aminobenzoylglycine Glucuronide; Acetaldehyde; N-acetyl-D-glucosamine; acetaminophen/ paracetamol; Acetaminophen Glucuronide; Acetaminophen glucuronide; (R)-Acetoin; Adenine; Adenosylcobalamin; D-alanine; L-alanine; L-alanyl-L-aspartate; L-alanyl-L-glutamine; L-alanyl-L-glutamate; L-alanylglycine; L-alanyl-L-histidine; L-alanyl-L-leucine; L-alanyl-L-threonine; Allantoin; 4-Hydroxyalprazolam; 4-Hydroxyalprazolam Glucuronide; Alpha-Hydroxyalprazolam; Alpha-Hydroxyalprazolam Glucuronide; Desmethylalfentanil (AM14); Desmethylalfentanil Glucuronide (AM14 Glucuronide); AM1c (cyclosporine); AM1c-glucuronide (cyclosporine); N-(4-Hydroxyphenyl)Propanamide (AM5); N-(4-Hydroxyphenyl)Propanamide Glucuronide (AM5 Glucuronide); Desmethylnoralfentanil (AM6); Desmethylnoralfentanil Glucuronide (AM6 Glucuronide); Amiodarone; Carboxylamiodarone (M12); Carboxylamiodarone Glucuronide (M19); Amiodarone Glucuronide (M16); 4-Aminobenzoylglycine; 4-Aminobenzoylglycine Glucuronide; Oxidation Product Of M3 M6; Amantadine M6 Glucuronide; 7-Amino Nitrozepam; L-arabinose; Arbutin; L-arginine; Arsenobetaine; L-asparagine; L-aspartate; atorvastatin-acid; atorvastatin-acyl-glucuronide / G2; atorvastatin-ether-glucuronide -G1; atorvastatin-lactone; atorvastatin-lactone-ether-glucuronide / G3; (Bis-(P-Hydroxyphenyl)-Pyridyl-2-Methane; Bis-(P-Hydroxy-Phenyl)-Pyridyl-2-Methane Glucuronide; BILR 355; BILR M10; BILR M12; BILR M14; BILR M15; BILR M16; BILR M7; Bosentan; Bosentan Glucuronide; R R 2 3 Butanediol; Biotin; butanesulfonate; benzoate; Benzoic Acid Glucuronide; Benzamide; calcium(2+); S-carboxy ibuprofen.
Boundary reactions, extracellular, both ways: S-carboxy ibuprofen glucuronide; Carbamazepine; Carbamazepine Glucuronide; Cadmium; CD6168; CD6168 Glucuronide; cellobiose; L-cysteinylglycine; Chloramphenicol; Chloramphenicol 3-Glucuronide; Choline; Cholate; Choline sulfate; Citrate; Chloride; Celecoxib; Carboxycelecoxib; Carboxycelecoxib Glucuronide; Celecoxib Glucuronide; Clopidogrel Carboxylic Acid; Clopidogrel Acyl-Beta-D-Glucuronide; Carbon dioxide; Co2+; L-Carnitine; cerivastatin-M1; cerivastatin-M23; cytosine; crotonobetaine; Cu2+; cerivastatin-M1-glucuronide; cerivastatin-M23-glucuronide; L-cysteine; Clonazepam; Deaminated Amiodarone (M5); Deaminated Amiodarone Glucuronide (M14); Diclofenac; Diclofenac Acyl Glucuronide; deoxycholic acid; Di-N-Desethylamiodarone (DDEA); Di-N-Desethylamiodarone Glucuronide Conjugate (DDEA_Glc); Desmethylastemizole; Desmethylastemozole Glucuronide; Dextrin; Gemcitabine; 2,2-Difluorodeoxyuridine; glycochenodeoxycholate; 1,4-Dihydroxy-2-naphthoyl-CoA; Digoxin; Digoxin 16-Glucuronide; Deleobuvir; Deleobuvir Glucuronide; 5-O-Desmethyl Donepezil; 6-O-Desmethyldonepezil; Donepezil Metabolite M11; Donepezil Metabolite M12; Donepezil Metabolite M13; Donepezil Metabolite M14; Donepezil Metabolite M9; Etravarine Dihydroxylated (M4, M5, M6); Etravarine Dihydroxylated Glucuronide; Dihydroxyvoriconazole; Dihydroxyvoriconazole Glucuronide; 2-deoxy-D-ribose; Dextrorphan; Dextrorphan O-Glucuronide; Efavirenz; Efavirenz Glucuronide; Eltrombopag; Eltrombopag Glucuronide (M2); Eltrombopag M3 (Glucuronide Conjugate); Eltrombopag M4 (Glucuronide Conjugate); Estradiol c; Estriol c; Estrone cytosol; ethanesulfonate; Ethanol; Ezetimibe; Ezetimibe Glucuronide; Fe3+; Folate; Formate; D-Fructose; fluvastatin; fluvstatin-glucuronide; des-isopropyl-dihydro-fluvastatin-tetranor; des-isopropyl-dihydro-fluvastatin-tetranor-glucuronide; galactitol; D-Glucosamine; gamma-butyrobetaine; glycocholate; glucuronide-conjugate of 3-methoxy-acetaminophen; D-glucose; D-gluconate; D-glucuronate; L-glutamine; Galantamine; Galantamine Glucuronide; L-glutamate; Glycine; Glycyl-L-asparagine; Glycyl-L-aspartate; glycine betaine; Glycerol; Glycerol 3-phosphate; Gly-Cys; Glycyl-L-glutamine; Glycyl-L-glutamate; Glycylleucine; Glycyl-L-methionine; Glycylphenylalanine; Glycylproline; Glycyl-L-tyrosine; Gemfibrozil; Gemfibrozil 1-O-Beta-Glucuronide; Gemfibrozil M1 (4-Ring Hydroxylated Metabolite); Gemfibrozil M2 (Benzyl Alcohol Metabolite); Gemfibrozil M3 (Benzoic Acid Metabolite); M3 Glucuronide; M2 Glucuronide; M1 Glucuronide; glucuronide-thiomethyl-acetaminophen conjugate; Guanine; proton; Water; Hydrogen sulfide; hexanesulfonate; Hg2+; L-histidine; Hesperetin; Hesperetin 3,7-Diglucuronide; Hesperetin 3-O-Glucuronide (Aglycone Of Hesperidin); Hesperetin 3-O-Sulfate; Hesperetin 3-O-Glucuronide 7-Sulfate; Hesperetin 7-O-Glucuronide (Aglycone Of Hesperidin); Hesperetin 7-O-Sulfate; Hesperetin 7-O-Glucuronide 3-Sulfate; ibuprofen-S; ibuprofen acyl glucuronide; L-isoleucine; Indomethacin; Indomethacin Glucuronide; myo-inositol; Chicory inulin; Indinavir; Indanyl Glucuronide M1; Isethionic acid; Isosorbide 5-Mononitrate; Isosorbide 5-Mononitrate 2-Beta-D-Glucuronide; potassium; Kestose (2 fru, 1 glc inulin-type fructo-oligosaccharide).
Boundary reactions, extracellular, both ways: Kestopentaose (4 fru, 1 glc inulin-type fructo-oligosaccharide); Kestotetraose (3 fru, 1 glc inulin-type fructo-oligosaccharide); Ketoprofen (2-(3-Benzoylphenyl)Propionic Acid); Ketoprofen Glucuronide; D-lactate; L-lactate; Lactose; L-leucine; Losartan-E3174/ losartan-M6; Losartan; Losartan-N1-glucuronide; Losartan-M4 (glucuronide derivative); Losartan-N2-glucuronide / Losartan-M7; L-lysine; Maltose; Maltohexaose; maltotriose; D-Mannose; mannotriose (beta-1,4); Midazolam; Midazolam Glucuronide; Midazolam-Glucuronide; Melibiose; D-Methionine; L-methionine; L-methionyl-L-alanine; L-methionine-R-sulfoxide; L-Methionine Sulfoxide; magnesium; Misonidazole; Misonidazole Glucuronide; Mn2+; D-Mannitol; 3-(n-Morpholino)Propanesulfonic Acid; Menaquinone 7; Morphine; Morphine 3-Glucuronide; Morphine 6-Glucuronide; methanesulfonate; Metronidazole; Metronidazole Beta-D-Glucuronide; Sodium; Nicotinate; Nitrosochloramphenicol; Ammonium; Nitrate; Nisoldipine (M5); Nisoldipine (M5) Glucuronide; Norverapamil; Norverapamil Glucuronide; Nitrazepam, Benzalin, Neozepam; O2; octadecanoate (n-C18:0); O-Desmethylepigalantamine; O-Desmethylepigalantamine Glucuronide; O-Desmethylgalantamine; O-Desmethylgalantamine Glucuronide; Etravarine Monohydroxylated (M1, M2, M3); Etravarine Monohydroxylated Glucuronide (M7); P-Hydroxyphenobarbital; Phenobarbital O-Glucuronide; Ornithine; Lead; L-phenylalanine; Protoheme; p-hydroxyphenylpropionic acid; 3-(3-Hydroxyphenyl)Propionate Glucuronide; Phenacetin Glucuronide; hydrogenphosphate; (R)-Pantothenate; L-proline; Probenecid; Probenecid Acyl Beta-D-Glucuronide; Prontosil; Prontosil Glucuronide; Propranolol; Propranolol Glucuronide; Paroxetine Mi; Paroxetine Mii; Paroxetine Mii Glucuronide; Paroxetine Mi Glucuronide; Putrescine; pitavastatin; pitavastatin-glucuronide; pravastatin; pravastatin glucuronide; Pyridoxine; Ubiquinone-8; R406; Lactam N-Glucuronide Of R406; R529; Glucuronide R529; Regorafenib; Repaglinide; Repaglinide Acyl-Beta-D-Glucuronide; D-ribose; Riboflavin; SKF 104557 (N-Despropyl Ropinirole); SKF 104557 Carbamyl Glucuronide; SKF 96990; SKF 96990 Glucuronide; Hydroxy Ropinirole; SKF 89124 Glucuronide; rosuvastatin; rosuvastatin-glucuronide; Salicin; Sb-611855 (Intermediate Of M3); Sb_Y (Intermediate Of M4); D-glucitol; SCH 488128; SCH 57871; SCH 57871 Glucuronide; D-serine; L-serine; Nw 1689 (N-Dealkylated Safinamide); Nw 1689 Acyl Glucuronide; Sulfathiazole; Sulfathiazole Glucuronide; simvastatin-acyl-glucuronide; 2-Sulfamoylacetylphenol; 2-Sulfamoylacetylphenol Glucuronide; simvastatin dihydroxy acid form; SN-38; SN38 glucuronide; sulfate; Spermidine; Sulfinpyrazone; Sulfinpyrazone Glucuronide; Sulfinpyrazone Sulfone; Sulfinpyrazone Sulfone Glucuronide; Sitagliptin; Sitagliptin M3 (Ether Glucuronide Conjugate Of A Hydroxylated Derivative); Sitagliptin M4 (N-Carbomyl Glucuronide Conjugate); Stachyose; Succinate; Sucrose; sulfoacetate; D-tagatose; N-(2-Methyl-3-Chlorophenyl)-Anthranilic Acid; Taurine; taurocholate; taurochenodeoxycholate; Taurodeoxycholic acid; Troglitazone; Troglitazone Glucuronide; 5,6,7,8-Tetrahydrofolate; Thiamin; L-threonine; thiomethyl-sulphoxide-conjugate-acetaminophen; Tolfenamic Acid.
Boundary reactions, extracellular, both ways: Tolfenamic Acid 1A; Tolfenamic Acid 1B; Tolfenamic Acid 1X; Tolfenamic Acid 2; Tolfenamic Acid 2A; Tolfenamic Acid 3; Tolfenamic Acid 4; N-(2-Hydroxymethyl-3-Chlorophenyl)-Anthranilic Acid; N-(2-Hydroxymethyl-3-Chloro-4-Hydroxyphenyl)-Anthranilic Acid; N-(2-Formyl-3-Chlorophenyl) Anthranilic Acid; N-(2-Methyl-3- Chloro-4-Hydroxyphenyl)-Anthranilic Acid; Tolfenamic Acid M4A; N-(2-Methyl-3-Chloro-5-Hydroxyphenyl)-Anthranilic Acid; Tolfenamic Acid M5A; Tolfenamic Acid M5B; N-(2-Carboxy-3-Chlorophenyl)-Anthranilic Acid; N-(2-Methyl-3-Chloro-4-Metoxyphenyl)-Anthranilic Acid; Telmisartan; Telmisartan Glucuronide; thiomethyl-conjugate-acetaminophen; Tolcapone; Tolcapone N-Acetyl Amino Metabolite; Tolcapone N-Acetyl Amino Glucuronide; Tolcapone Amine Derivative; Tolcapone Amine Glucuronide; Tolcapone 3-Beta-D-Glucuronide; Tempol 1-O-Glucuronide And 4-O-Glucoside; Tempol 4-O-Glucoside; Tempol 4-O-Glucuronide; Tempol Hydroxylamine; Trehalose; L-tryptophan; thiomethyl-sulphoxide-acetaminophen-glucuronide; Tyramine; L-tyrosine; uracil; Urea; L-valine; Xanthine; aldehydo-D-xylose; Zinc.

Genes: LRHK_RS06000, LRHK_RS07820, LRHK_RS00005, LRHK_RS10185, LRHK_RS06405, LRHK_RS00065, LRHK_RS00075, WP_005689589.1, ssb, topA, LRHK_RS06365, LRHK_RS04775, LRHK_RS06255, LRHK_RS07335, LRHK_RS06165, LRHK_RS00030, gyrB, dnaG, LRHK_RS06835, LRHK_RS06200, EL173_RS07185, LRHK_RS07435, LRHK_RS06205, LRHK_RS00010, LRHK_RS10155, LRHK_RS04770, LRHK_RS06400, gyrA, LRHK_RS00035, LRHK_RS05795, LRHK_RS06010, LRHK_RS06905, LRHK_RS11150, LRHK_RS11245, LRHK_RS10490, LRHK_RS11080, LRHK_RS11215, LRHK_RS11235, LRHK_RS11195, LRHK_RS10240, LRHK_RS04785, LRHK_RS07660, LRHK_RS07235, LRHK_RS11135, LRHK_RS05645, LRHK_RS11225, LRHK_RS11260, LRHK_RS06930, LRHK_RS12240, LRHK_RS07780, LRHK_RS12140, LRHK_RS10235, LRHK_RS07975, LRHK_RS11240, LRHK_RS11250, LRHK_RS11210, LRHK_RS11400, LRHK_RS11185, LRHK_RS07520, LRHK_RS11190, LRHK_RS07430, fmt, LRHK_RS00080, LRHK_RS07655, LRHK_RS00590, LRHK_RS04090, LRHK_RS10965, LRHK_RS07530, LRHK_RS11295, LRHK_RS11170, LRHK_RS06140, LRHK_RS08470, LRHK_RS07775, LRHK_RS07395, LRHK_RS11290, LRHK_RS05615, LRHK_RS00070, LRHK_RS06845, LRHK_RS11265, LRHK_RS11950, LRHK_RS11175, LRHK_RS06735, LRHK_RS03505, LRHK_RS04795, LRHK_RS11180, LRHK_RS06005, LRHK_RS11230, LRHK_RS07305, LRHK_RS07285, LRHK_RS10295, LRHK_RS08525, LRHK_RS10355, LRHK_RS11075, LRHK_RS10475, LRHK_RS11430, tilS, LRHK_RS11145, LRHK_RS13700, LRHK_RS11255, LRHK_RS03975, LRHK_RS09105, LRHK_RS06840, LRHK_RS11220, LRHK_RS04790, LRHK_RS06935, LRHK_RS11205, LRHK_RS11200, LRHK_RS07815, LRHK_RS06830, WP_029606614.1, LRHK_RS06270, LRHK_RS11140, EL173_RS10310, LRHK_RS07340, rnc, EL173_RS11880, LRHK_RS11320, LRHK_RS08545, LRHK_RS13170, LRHK_RS11315, LRHK_RS13165, LRHK_RS13695, rnpA, LRHK_RS07185, LRHK_RS07290